Borrelia_burgdorferi_B31_SEED_model (yw595/SEED): NAD and NADP cofactor biosynthesis global
Organism: Borreliella burgdorferi B31
5 reactions and 5 genes.
The model file names no subsystems; reactions are grouped by the subsystem or pathway that their identifiers have in BiGG, VMH, KEGG or MetaCyc, so a group may be only a fragment of its pathway.

1. Nicotinate D-ribonucleotide:pyrophosphate phosphoribosyltransferase, EC 2.4.2.11
   PPi + Nicotinate ribonucleotide <-> H+ + PRPP + Niacin  (cytosol)
   Genes: peg.1019

2. ATP:NAD+ 2'-phosphotransferase, EC 2.7.1.23
   ATP + NAD <-> NADP + ADP  (cytosol)
   Genes: peg.695

3. ATP:nicotinamide-nucleotide adenylyltransferase, EC 2.7.7.18
   ATP + Nicotinate ribonucleotide <-> PPi + Deamido-NAD  (cytosol)
   Genes: peg.1166

4. Deamino-NAD+:ammonia ligase (AMP-forming), EC 6.3.1.5, 6.3.5.1
   ATP + NH3 + Deamido-NAD -> NAD + PPi + AMP  (cytosol)
   Genes: peg.906

5. Nicotinamide amidohydrolase, EC 3.5.1.19, 3.5.1.4
   H2O + Nicotinamide -> NH3 + Niacin  (cytosol)
   Genes: peg.1280

Genes: peg.1019, peg.906, peg.695, peg.1166, peg.1280